# Cardiolipin Biosynthesis CL(a-13:0/18:0/18:0/i-18:0) (SMP0319938)

Organism: Mus musculus
Category: Metabolite Pathway / Metabolic

## Summary
Cardiolipin (CL) is an important component of the inner mitochondrial membrane where it constitutes about 20% of the total lipid composition. It is essential for the optimal function of numerous enzymes that are involved in mitochondrial energy metabolism (Wikipedia). Cardiolipin biosynthesis occurs mainly in the mitochondria, but there also exists an alternative synthesis route for CDP-diacylglycerol that takes place in the endoplasmic reticulum. This second route may supplement this pathway. All membrane-localized enzymes are coloured dark green in the image. First, dihydroxyacetone phosphate (or glycerone phosphate) from glycolysis is used by the cytosolic enzyme glycerol-3-phosphate dehydrogenase [NAD(+)] to synthesize sn-glycerol 3-phosphate. Second, the mitochondrial outer membrane enzyme glycerol-3-phosphate acyltransferase esterifies an acyl-group to the sn-1 position of sn-glycerol 3-phosphate to form 1-acyl-sn-glycerol 3-phosphate (lysophosphatidic acid or LPA). Third, the enzyme 1-acyl-sn-glycerol-3-phosphate acyltransferase converts LPA into phosphatidic acid (PA or 1,2-diacyl-sn-glycerol 3-phosphate) by esterifying an acyl-group to the sn-2 position of the glycerol backbone. PA is then transferred to the inner mitochondrial membrane to continue cardiolipin synthesis. Fourth, magnesium-dependent phosphatidate cytidylyltransferase catalyzes the conversion of PA into CDP-diacylglycerol. Fifth, CDP-diacylglycerol--glycerol-3-phosphate 3-phosphatidyltransferase synthesizes phosphatidylglycerophosphate (PGP). Sixth, phosphatidylglycerophosphatase and protein-tyrosine phosphatase dephosphorylates PGP to form phosphatidylglycerol (PG). Last, cardiolipin synthase catalyzes the synthesis of cardiolipin by transferring a phosphatidyl group from a second CDP-diacylglycerol to PG. It requires a divalent metal cation cofactor.

## References
PMID 3027100, PMID 3755721, PMID 3015943, PMID 1721057, PMID 16682971, PMID 16141072